Lactobacillus_SEED_model (itsamit/Type-2-diabetes): Nicotinate and nicotinamide metabolism
Organism: an organism or community that the file does not name
10 reactions and 11 genes.
The model file names no subsystems; reactions are grouped by the subsystem or pathway that their identifiers have in BiGG, VMH, KEGG or MetaCyc, so a group may be only a fragment of its pathway.

1. Nicotinamide amidohydrolase, EC 3.5.1.19, 3.5.1.4
   H2O + Nicotinamide => NH3 + Niacin  (cytosol_0)
   Genes: fig|6666666.649842.peg.1079

2. Nicotinate D ribonucleotide diphosphate phosphoribosyltransferase, EC 2.4.2.11
   PPi + Nicotinate ribonucleotide <=> PRPP + Niacin  (cytosol_0)
   Genes: fig|6666666.649842.peg.1658

3. Nicotinate nucleotide pyrophosphate phosphoribosyltransferase carboxylating, EC 2.4.2.19
   H+ + PRPP + Quinolinate => CO2 + PPi + Nicotinate ribonucleotide  (cytosol_0)
   Genes: fig|6666666.649842.peg.2001 or fig|6666666.649842.peg.590 or fig|6666666.649842.peg.2016

4. ATP:nicotinamide-nucleotide adenylyltransferase, EC 2.7.7.1, 2.7.7.18
   ATP + Nicotinate ribonucleotide <=> PPi + Deamido-NAD  (cytosol_0)
   Genes: fig|6666666.649842.peg.289 or fig|6666666.649842.peg.289

5. deamido NAD plus ammonia ligase AMP forming, EC 6.3.1.5, 6.3.5.1
   ATP + NH3 + Deamido-NAD => NAD + PPi + AMP + 2 H+  (cytosol_0)
   Genes: fig|6666666.649842.peg.111

6. ATP:N-ribosylnicotinamide 5'-phosphotransferase, EC 2.7.1.22
   ATP + N-Ribosylnicotinamide <=> ADP + H+ + Nicotinamide ribonucleotide  (cytosol_0)
   Genes: fig|6666666.649842.peg.711

7. ATP:nicotinamide-nucleotide adenylyltransferase, EC 2.7.7.1, 2.7.7.18
   ATP + Nicotinamide ribonucleotide <=> NAD + PPi  (cytosol_0)
   Genes: fig|6666666.649842.peg.289

8. ATP:NAD+ 2'-phosphotransferase, EC 2.7.1.23
   ATP + NAD <=> NADP + ADP + H+  (cytosol_0)
   Genes: fig|6666666.649842.peg.487

9. L aspartate oxygen oxidoreductase, EC 1.4.3.16
   O2 + L-Aspartate => H2O2 + H+ + Iminoaspartate  (cytosol_0)
   Genes: fig|6666666.649842.peg.2000

10. glycerone phosphate iminosuccinate alkyltransferase cyclizing, EC 2.5.1.72
   Glycerone-phosphate + Iminoaspartate => 2 H2O + Phosphate + Quinolinate  (cytosol_0)
   Genes: fig|6666666.649842.peg.1999

Genes: fig|6666666.649842.peg.1999, fig|6666666.649842.peg.2001, fig|6666666.649842.peg.590, fig|6666666.649842.peg.2016, fig|6666666.649842.peg.1079, fig|6666666.649842.peg.289, fig|6666666.649842.peg.1658, fig|6666666.649842.peg.711, fig|6666666.649842.peg.487, fig|6666666.649842.peg.2000, fig|6666666.649842.peg.111